Murein Biosynthesis in an organism or community that the file does not name
Subsystem of SRR9220302.asm1 (Gibbons-Lab/2021_microbiome_course_data), a genome-scale metabolic model of an organism or community that the file does not name. It holds 5 reactions and 4 genes.
The model file names no subsystems; reactions are grouped by the subsystem or pathway that their identifiers have in BiGG, VMH, KEGG or MetaCyc, so a group may be only a fragment of its pathway.

reaction | equation | compartment | EC | gene rule | PMID
MDDCP5pp: Murein D,D-carboxypeptidase (murein5p3p) (periplasm) | H2O + Two linked disacharide pentapeptide and tripeptide murein units (uncrosslinked, middle of chain) -> D-Alanine + Two linked disacharide tetrapeptide and tripeptide murein units (uncrosslinked, middle of chain) | periplasm | 3.4.16.4 | - | -
MPTG: Murein polymerizing transglycosylase | 2 Undecaprenyl-diphospho-N-acetylmuramoyl-(N-acetylglucosamine)-L-ala-D-glu-meso-2,6-diaminopimeloyl-D-ala-D-ala [cytosol] -> 2 H+ [cytosol] + Two linked disacharide pentapeptide murein units (uncrosslinked, middle of chain) [periplasm] + 2 Undecaprenyl diphosphate [cytosol] | several | - | k141_39_27 or k141_39_32 or k141_73_47 or (k141_39_32 and k141_73_47) | -
MCTP1App: Murein crosslinking transpeptidase 1A:(A2pm->D-ala) (periplasm) | Two linked disacharide pentapeptide murein units (uncrosslinked, middle of chain) -> D-Alanine + Two disacharide linked murein units, pentapeptide crosslinked tetrapeptide (A2pm->D-ala) (middle of chain) | periplasm | - | k141_25_17 or k141_39_27 or k141_73_47 or (k141_25_17 and k141_39_27) | -
MLDCP1App: Murein L,D-carboxypeptidase (murein5px4p) (periplasm) | H2O + Two disacharide linked murein units, pentapeptide crosslinked tetrapeptide (A2pm->D-ala) (middle of chain) -> D-Alanyl-D-alanine + Two disacharide linked murein units, tripeptide crosslinked tetrapeptide (A2pm->D-ala) (middle of chain) | periplasm | 3.4.17.13 | - | -
MCTP1Bpp: Murein crosslinking transpeptidase 1B:(A2pm->A2pm) (periplasm) | Two linked disacharide pentapeptide murein units (uncrosslinked, middle of chain) -> D-Alanyl-D-alanine + Two disacharide linked murein units, pentapeptide corsslinked tripeptide (A2pm->A2pm) (middle of chain) | periplasm | - | k141_73_47 | -